851.301 (emmamglass/PATHGENN): Riboflavin metabolism
Organism: Fusobacterium nucleatum
9 reactions and 9 genes.
The model file names no subsystems; reactions are grouped by the subsystem or pathway that their identifiers have in BiGG, VMH, KEGG or MetaCyc, so a group may be only a fragment of its pathway.
Identifiers like macr:BHM04_06475 are KEGG genes, often of other species, which seem to stand in for this genome's matching genes.

reaction | equation | compartment | EC | gene rule | PMID
5-amino-6-(5-phosphoribitylamino)uracil phosphatase | 5-Amino-6--5-phosphoribitylaminouracil + H2O -> 4--1-D-Ribitylamino-5-aminouracil + Phosphate | cytosol | 3.1.3.-, 3.1.3.104 | macr:BHM04_06475 or fpei:C4N17_02790 | -
5-amino-6-(D-ribitylamino)uracil butanedionetransferase | 4--1-D-Ribitylamino-5-aminouracil + 3-4-dihydroxy-2-butanone4-phosphate -> 2 H2O + Phosphate + H+ + 6-7-Dimethyl-8--1-D-ribityllumazine | cytosol | 2.5.1.78 | fhw:RN87_04225 | -
6,7-Dimethyl-8-(1-D-ribityl)lumazine:6,7-dimethyl-8-(1-D-ribityl) | 2 6-7-Dimethyl-8--1-D-ribityllumazine + H+ -> Riboflavin + 4--1-D-Ribitylamino-5-aminouracil | cytosol | 2.5.1.9 | fnt:HMPREF0405_00208 | -
ATP:riboflavin 5'-phosphotransferase | ATP + Riboflavin <-> ADP + FMN | cytosol | 2.7.1.26 | fnc:HMPREF0946_00189 or sbr:SY1_23010 | -
ATP:FMN adenylyltransferase | ATP + FMN -> FAD + PPi | cytosol | 2.7.7.2 | fnc:HMPREF0946_00189 or sbr:SY1_23010 | -
5-Amino-6-(5-Phosphoribitylamino)Uracil:Nadp+ 1'-Oxidoreductase | NADP + 5-Amino-6--5-phosphoribitylaminouracil <-> NADPH + H+ + 5-Amino-6--5-phosphoribosylaminouracil | cytosol | 1.1.1.193 | fnt:HMPREF0405_00209 | -
3,4-Dihydroxy-2-butanone 4-phosphate synthase | D-Ribulose5-phosphate -> 3-4-dihydroxy-2-butanone4-phosphate + Formate + H+ | cytosol | 4.1.99.12 | fhw:RN87_04210 | -
GTP 7,8-8,9-dihydrolase (diphosphate-forming) | 3 H2O + GTP -> PPi + Formate + 3 H+ + 2,5-Diamino-6-(5'-phosphoribosylamino)-4-pyrimidineone | cytosol | 3.5.4.25 | fhw:RN87_04210 or vro:BSZ04_04055 | -
2,5-Diamino-6-hydroxy-4-(5-phosphoribosylamino)-pyrimidine 2-aminohydrolase | 2,5-Diamino-6-(5'-phosphoribosylamino)-4-pyrimidineone + H2O + H+ -> 5-Amino-6--5-phosphoribosylaminouracil + NH3 | cytosol | 3.5.4.26 | fnt:HMPREF0405_00209 | -